# Cardiolipin Biosynthesis CL(8:0/8:0/12:0/a-13:0) (SMP0288364)

Organism: Homo sapiens
Category: Metabolite Pathway / Metabolic

## Description
Cardiolipin (CL) is an important component of the inner mitochondrial membrane where it constitutes about 20% of the total lipid composition. It is essential for the optimal function of numerous enzymes that are involved in mitochondrial energy metabolism (Wikipedia). Cardiolipin biosynthesis occurs mainly in the mitochondria, but there also exists an alternative synthesis route for CDP-diacylglycerol that takes place in the endoplasmic reticulum. This second route may supplement this pathway. All membrane-localized enzymes are coloured dark green in the image. First, dihydroxyacetone phosphate (or glycerone phosphate) from glycolysis is used by the cytosolic enzyme glycerol-3-phosphate dehydrogenase [NAD(+)] to synthesize sn-glycerol 3-phosphate. Second, the mitochondrial outer membrane enzyme glycerol-3-phosphate acyltransferase esterifies an acyl-group to the sn-1 position of sn-glycerol 3-phosphate to form 1-acyl-sn-glycerol 3-phosphate (lysophosphatidic acid or LPA). Third, the enzyme 1-acyl-sn-glycerol-3-phosphate acyltransferase converts LPA into phosphatidic acid (PA or 1,2-diacyl-sn-glycerol 3-phosphate) by esterifying an acyl-group to the sn-2 position of the glycerol backbone. PA is then transferred to the inner mitochondrial membrane to continue cardiolipin synthesis. Fourth, magnesium-dependent phosphatidate cytidylyltransferase catalyzes the conversion of PA into CDP-diacylglycerol. Fifth, CDP-diacylglycerol--glycerol-3-phosphate 3-phosphatidyltransferase synthesizes phosphatidylglycerophosphate (PGP). Sixth, phosphatidylglycerophosphatase and protein-tyrosine phosphatase dephosphorylates PGP to form phosphatidylglycerol (PG). Last, cardiolipin synthase catalyzes the synthesis of cardiolipin by transferring a phosphatidyl group from a second CDP-diacylglycerol to PG. It requires a divalent metal cation cofactor.

## References
PMID 16678169, PMID 21173190, PMID 22409430, PMID 16460752, PMID 24549054, PMID 7772607, PMID 14702039, PMID 17974005